1897011.0 (lanl/friendlyNets): Phenylalanine, tyrosine and tryptophan biosynthesis
Organism: Oscillibacter sp. 57_20
11 reactions and 10 genes.
The model file names no subsystems; reactions are grouped by the subsystem or pathway that their identifiers have in BiGG, VMH, KEGG or MetaCyc, so a group may be only a fragment of its pathway.

1. Phosphoenolpyruvate:D-erythrose-4-phosphate C-(1-carboxyvinyl)transferase (phosphate hydrolysing, 2-carboxy-2-oxoethyl-forming) (rxn01332_c0), EC 2.5.1.54, 4.1.2.15
   H2O + Phosphoenolpyruvate + D-Erythrose4-phosphate => Phosphate + DAHP  (cytosol)
   Genes: OLA40525.1

2. 2-Dehydro-3-deoxy-D-arabino-heptonate 7-phosphate phosphate-lyase (cyclyzing) (rxn02212_c0), EC 4.2.3.4
   DAHP => 5-Dehydroquinate + Phosphate  (cytosol)
   Genes: OLA40523.1

3. 3-Dehydroquinate hydro-lyase (rxn02213_c0), EC 4.2.1.10
   5-Dehydroquinate => 3-Dehydroshikimate + H2O  (cytosol)
   Genes: OLA40518.1

4. Shikimate:NADP+ 3-oxidoreductase (rxn01740_c0), EC 1.1.1.25, 1.1.1.282
   NADPH + H+ + 3-Dehydroshikimate => NADP + Shikimate  (cytosol)

5. ATP:shikimate 3-phosphotransferase (rxn01739_c0), EC 2.7.1.71
   Shikimate + ATP => 3-phosphoshikimate + ADP + H+  (cytosol)
   Genes: OLA40193.1 or OLA40519.1

6. Phosphoenolpyruvate:3-phosphoshikimate 5-O-(1-carboxyvinyl)-transferase (rxn02476_c0), EC 2.5.1.19
   Phosphoenolpyruvate + 3-phosphoshikimate <=> Phosphate + 5-O--1-Carboxyvinyl-3-phosphoshikimate  (cytosol)
   Genes: OLA41633.1 or OLA40522.1

7. 5-O-(1-Carboxyvinyl)-3-phosphoshikimate phosphate-lyase (chorismate-forming) (rxn01255_c0), EC 4.2.3.5
   5-O--1-Carboxyvinyl-3-phosphoshikimate => Phosphate + Chorismate  (cytosol)
   Genes: OLA40521.1

8. Chorismate pyruvatemutase (rxn01256_c0), EC 5.4.99.5
   Chorismate => Prephenate  (cytosol)
   Genes: OLA40520.1 or OLA40520.1

9. Prephenate:NAD+ oxidoreductase(decarboxylating) (rxn01268_c0), EC 1.3.1.12
   Prephenate + NAD => p-hydroxyphenylpyruvate + NADH + CO2  (cytosol)
   Genes: OLA41633.1 or OLA40522.1 or OLA40524.1

10. Prephenate:NADP+ oxidoreductase(decarboxylating) (rxn01269_c0), EC 1.3.1.13
   NADP + Prephenate => NADPH + CO2 + p-hydroxyphenylpyruvate  (cytosol)
   Genes: OLA40524.1

11. prephenate hydro-lyase (decarboxylating; phenylpyruvate-forming) (rxn01000_c0), EC 4.2.1.51, 4.2.1.91
   H+ + Prephenate => Phenylpyruvate + H2O + CO2  (cytosol)
   Genes: OLA40520.1 or OLA40520.1

Genes: OLA40193.1, OLA40519.1, OLA41633.1, OLA40522.1, OLA40524.1, OLA40523.1, OLA40520.1, OLA40521.1, OLA40518.1, OLA40525.1